One subsystem of 16bestgem Phaeodactylum tricornutum, a genome-scale metabolic model of Phaeodactylum tricornutum: 4 reactions and 7 genes.

reaction | equation | compartment | EC | gene rule | PMID
1D-myo-inositol-3-phosphate lyase (isomerizing) | D-glucopyranose 6-phosphate -> 1D-myo-inositol 3-monophosphate | cytosol | - | (PHATRDRAFT_6934) or (PHATRDRAFT_45120) | -
RXN-10984 | D-myo-inositol (3,4,6)-trisphosphate + ATP -> D-myo-inositol (1,3,4,6)-tetrakisphosphate + ADP + H+ | cytosol | - | (PHATRDRAFT_39499) or (PHATRDRAFT_22554) | -
ATP:1D-myo-inositol-1,3,4,6-tetrakisphosphate 5-phosphotransferase | D-myo-inositol (1,3,4,6)-tetrakisphosphate + ATP -> H+ + D-myo-inositol 1,3,4,5,6-pentakisphosphate + ADP | cytosol | - | PHATRDRAFT_44782 | -
ATP:1D-myo-inositol 1,3,4,5,6-pentakisphosphate 2-phosphotransferase | ATP + D-myo-inositol 1,3,4,5,6-pentakisphosphate -> ADP + phytate + H+ | cytosol | - | (PHATRDRAFT_bd509) or (PHATRDRAFT_43084) | -

Subsystem: 1D-myo-inositol hexakisphosphate biosynthesis IV (Dictyostelium)